Vitamin B2 metabolism in Streptococcus pneumoniae GA47760
Subsystem of AGORA2 Streptococcus pneumoniae GA47760, a genome-scale metabolic model of Streptococcus pneumoniae GA47760, version 2.01. It holds 11 reactions and 9 genes.

1. 3,4-Dihydroxy-2-butanone-4-phosphate synthase, EC 4.1.99.12
   D-ribulose 5-phosphate(2-) -> 3,4-dihydroxy-2-butanone 4-phosphate + Formate + H+  (cytosol)
   Genes: 760846.3.147_6.peg

2. riboflavin synthase, EC 2.5.1.9
   4-(1-D-Ribitylamino)-5-aminouracil + 3,4-dihydroxy-2-butanone 4-phosphate -> 6,7-Dimethyl-8-(1-D-ribityl)lumazine + 2 H2O + phosphate  (cytosol)
   Genes: 760846.3.146_8.peg

3. riboflavin synthase, EC 2.5.1.9
   2 6,7-Dimethyl-8-(1-D-ribityl)lumazine -> 4-(1-D-Ribitylamino)-5-aminouracil + Riboflavin  (cytosol)
   Genes: 760846.3.148_10.peg

4. Riboflavin Kinase, EC 2.7.1.26
   ATP + Riboflavin -> ADP + FMN + H+  (cytosol)
   Genes: 760846.3.989_17_19.peg

5. FMN Adenylyltransferase, EC 2.7.7.2
   ATP + FMN + H+ -> FAD + Diphosphate  (cytosol)
   Genes: 760846.3.989_17_19.peg

6. diaminohydroxyphosphoribosylaminopryrimidine deaminase (25drapp), EC 3.5.4.26
   2,5-Diamino-6-(ribosylamino)-4-(3H)-pyrimidinone 5-phosphate + H2O + H+ -> 5-Amino-6-(5-phosphoribosylamino)uracil + Ammonium  (cytosol)
   Genes: 760846.3.149_2_5.peg

7. 5-amino-6-(5-phosphoribosylamino)uracil reductase, EC 1.1.1.193
   5-Amino-6-(5-phosphoribosylamino)uracil + H+ + NADPH -> 5-Amino-6-(5-phosphoribitylamino)uracil + NADP+  (cytosol)
   Genes: 760846.3.149_2_5.peg

8. Ferroxidase, EC 1.16.3.1
   4 Fe2+ + 4 H+ + O2 -> 4 Fe3+ + 2 H2O  (cytosol)
   Genes: CN41_RS09900

9. GTP cyclohydrolase II, EC 3.5.4.25
   GTP + 3 H2O -> 2,5-Diamino-6-hydroxy-4-(5-phosphoribosylamino)-pyrimidine + Formate + 2 H+ + Diphosphate  (cytosol)
   Genes: 760846.3.147_6.peg

10. diaminohydroxyphosphoribosylaminopyrimidine deaminase, EC 3.5.4.26
   2,5-Diamino-6-hydroxy-4-(5-phosphoribosylamino)-pyrimidine + H2O + H+ -> 5-Amino-6-(5-phosphoribosylamino)uracil + Ammonium  (cytosol)
   Genes: CN41_RS03755 and CN41_RS03755

11. GTP diphosphokinase, EC 2.7.6.5
   ATP + GTP -> AMP + Guanosine 3-diphosphate 5-triphosphate + H+  (cytosol)
   Genes: CN41_RS10175 or CN41_RS07820

Genes: 760846.3.149_2_5.peg, 760846.3.147_6.peg, CN41_RS03755, CN41_RS09900, 760846.3.989_17_19.peg, CN41_RS10175, CN41_RS07820, 760846.3.146_8.peg, 760846.3.148_10.peg